Ubiquinone and other terpenoid-quinone biosynthesis in Clostridium autoethanogenum DSM 10061
Subsystem of KBase model GCF_000484505.1, a genome-scale metabolic model of Clostridium autoethanogenum DSM 10061. It holds 12 reactions and 11 genes.
The model file names no subsystems; reactions are grouped by the subsystem or pathway that their identifiers have in BiGG, VMH, KEGG or MetaCyc, so a group may be only a fragment of its pathway.

1. L-Tyrosine:2-oxoglutarate aminotransferase (rxn00527_c0), EC 2.6.1.1, 2.6.1.5, 2.6.1.57
   2-Oxoglutarate + L-Tyrosine ⇌ L-Glutamate + p-hydroxyphenylpyruvate  (cytosol)
   Genes: (CAETHG_RS01020 and CAETHG_RS19100 and CAETHG_RS08900 and CAETHG_RS12490 and CAETHG_RS16780 and CAETHG_RS14650 and CAETHG_RS00180 and CAETHG_RS04450 and CAETHG_RS05435 and CAETHG_RS06185) or CAETHG_RS12490 or CAETHG_RS16020

2. rxn03397_c0, EC 2.1.1.201
   S-Adenosyl-L-methionine + 2-Octaprenyl-6-methoxy-1,4-benzoquinone → S-Adenosyl-homocysteine + H+ + 2-Octaprenyl-3-methyl-6-methoxy-1,4-benzoquinone  (cytosol)

3. 2-Octaprenyl-3-methyl-6-methoxy-1,4-benzoquinone ,NADPH2:oxygen oxidoreductase (rxn04139_c0), EC 1.14.13.-
   NADPH + O2 + H+ + 2-Octaprenyl-3-methyl-6-methoxy-1,4-benzoquinone → H2O + NADP + 2-Octaprenyl-3-methyl-5-hydroxy-6-methoxy-1,4-benzoquinone  (cytosol)

4. 3-demethylubiquinone-9 3-o-methyltransferase (rxn11946_c0), EC 2.1.1.64
   S-Adenosyl-L-methionine + 2-Octaprenyl-3-methyl-5-hydroxy-6-methoxy-1,4-benzoquinone → S-Adenosyl-homocysteine + H+ + Ubiquinone-8  (cytosol)

5. S-adenosyl-L-methionine:3-(all-trans-octaprenyl)benzene-1,2-diol 2-O-methyltransferase (rxn03395_c0), EC 2.1.1.222
   S-Adenosyl-L-methionine + 2-Octaprenyl-6-hydroxyphenol → S-Adenosyl-homocysteine + H+ + 2-Octaprenyl-6-methoxyphenol  (cytosol)

6. chorismate pyruvate-lyase (4-hydroxybenzoate-forming) (rxn00966_c0), EC 4.1.3.40
   Chorismate → Pyruvate + 4-Hydroxybenzoate  (cytosol)

7. all-trans-octaprenyl-diphosphate:4-hydroxybenzoate 3-octaprenyltransferase (rxn03893_c0), EC 2.5.1.-, 2.5.1.39
   4-Hydroxybenzoate + Farnesylfarnesylgeraniol → PPi + H+ + 3-Octaprenyl-4-hydroxybenzoate  (cytosol)

8. 3-octaprenyl-4-hydroxybenzoate carboxy-lyase (rxn03393_c0), EC 4.1.1.-
   H+ + 3-Octaprenyl-4-hydroxybenzoate → CO2 + 2-Octaprenylphenol  (cytosol)

9. (1R,6R)-6-hydroxy-2-succinylcyclohexa-2,4-diene-1-carboxylate hydrolyase (2-succinylbenzoate-forming) (rxn02832_c0), EC 4.2.1.113
   SHCHC → H2O + Succinylbenzoate  (cytosol)

10. O-Succinylbenzoate:CoA ligase (AMP-forming) (rxn02831_c0), EC 6.2.1.26
   ATP + CoA + Succinylbenzoate → PPi + AMP + H+ + Succinylbenzoyl-CoA  (cytosol)

11. O-Succinylbenzoyl-CoA 1,4-dihydroxy-2-naphthoate-lyase (rxn02898_c0), EC 4.1.3.36
   Succinylbenzoyl-CoA → CoA + 1-4-Dihydroxy-2-naphthoate  (cytosol)

12. Chorismate hydroxymutase (rxn01258_c0), EC 5.4.4.2, 5.4.99.6
   Chorismate → Isochorismate  (cytosol)

Genes: CAETHG_RS01020, CAETHG_RS19100, CAETHG_RS08900, CAETHG_RS12490, CAETHG_RS16780, CAETHG_RS14650, CAETHG_RS00180, CAETHG_RS04450, CAETHG_RS05435, CAETHG_RS06185, CAETHG_RS16020